# De Novo Triacylglycerol Biosynthesis TG(20:0/i-16:0/i-24:0) (SMP0034214, PW035116)

Organism: Homo sapiens
Category: Metabolic

## Reactions and transport
1. NADH + Dihydroxyacetone phosphate + Hydrogen Ion => NAD + Glycerol 3-phosphate; catalyst: Glycerol-3-phosphate dehydrogenase [NAD(+)], cytoplasmic (GPD1)
2. Eicosanoyl-CoA + Glycerol 3-phosphate => Coenzyme A + LPA(20:0/0:0); catalyst: Glycerol-3-phosphate acyltransferase 1, mitochondrial (GPAM)
3. LPA(20:0/0:0) + Isohexadecanoyl-CoA => Coenzyme A + PA(20:0/i-16:0); catalyst: 1-acyl-sn-glycerol-3-phosphate acyltransferase alpha (AGPAT1)
4. PA(20:0/i-16:0) + Water => DG(20:0/i-16:0/0:0) + Phosphate; catalyst: Phosphatidate phosphatase LPIN1 (LPIN1)
5. Isotetracosanoyl-CoA + DG(20:0/i-16:0/0:0) => Coenzyme A + TG(20:0/i-16:0/i-24:0); catalyst: Diacylglycerol O-acyltransferase 1 (DGAT1)

## Linked pathways
Glycolysis via Dihydroxyacetone phosphate

## Proteins
Glycerol-3-phosphate acyltransferase 1, mitochondrial (GPAM, Q9HCL2); Glycerol-3-phosphate dehydrogenase [NAD(+)], cytoplasmic (GPD1, P21695); 1-acyl-sn-glycerol-3-phosphate acyltransferase alpha (AGPAT1, Q99943); Diacylglycerol O-acyltransferase 1 (DGAT1, O75907); Phosphatidate phosphatase LPIN1 (LPIN1, Q14693)

## Metabolites
Coenzyme A; DG(20:0/i-16:0/0:0); Dihydroxyacetone phosphate; Eicosanoyl-CoA; Glycerol 3-phosphate; Hydrogen Ion; Isohexadecanoyl-CoA; Isotetracosanoyl-CoA; LPA(20:0/0:0); NAD; NADH; PA(20:0/i-16:0); Phosphate; TG(20:0/i-16:0/i-24:0); Water

## Summary
A triglyceride (TG, triacylglycerol, TAG, or triacylglyceride) is an ester derived from glycerol and three fatty acids. Triglycerides are the main constituents of body fat in humans and other animals, as well as vegetable fat. They are also present in the blood to enable the bidirectional transference of adipose fat and blood glucose from the liver, and are a major component of human skin oils. (Wikipedia) De novo biosynthesis of triglycerides is also known as the phosphatidic acid pathway, and it is mainly associated with the liver and adipose tissue. All membrane-localized enzymes are coloured dark green in the image. First, dihydroxyacetone phosphate (or glycerone phosphate) from glycolysis is used by the cytosolic enzyme glycerol-3-phosphate dehydrogenase [NAD(+)] to synthesize sn-glycerol 3-phosphate. Second, the mitochondrial outer membrane enzyme glycerol-3-phosphate acyltransferase esterifies an acyl-group to the sn-1 position of sn-glycerol 3-phosphate to form 1-acyl-sn-glycerol 3-phosphate (lysophosphatidic acid or LPA). The next three steps are localized to the endoplasmic reticulum membrane. The enzyme 1-acyl-sn-glycerol-3-phosphate acyltransferase converts LPA into phosphatidic acid (1,2-diacyl-sn-glycerol 3-phosphate) by esterifying an acyl-group to the sn-2 position of the glycerol backbone. Next, magnesium-dependent phosphatidate phosphatase catalyzes the conversion of phosphatidic acid into diacylglycerol. Last, the enzyme diacylglycerol O-acyltransferase synthesizes triacylglycerol from diacylglycerol and a fatty acyl-CoA.

## References
PMID 18238778, PMID 21873652, PMID 16214399, PMID 8944226, PMID 24549054, PMID 7772607, PMID 14702039, PMID 17974005